KBase model GCF_000255295.1: genome-scale metabolic model of Corallococcus coralloides DSM 2259

The model has 1208 reactions, 1123 metabolites and 1067 genes. Metabolites by compartment: cytosol 1044, extracellular space 79.
The model file names no subsystems; reactions are grouped by the subsystem or pathway that their identifiers have in BiGG, VMH, KEGG or MetaCyc, so a group may be only a fragment of its pathway.

Subsystems (reactions, genes):
- Reactions with no subsystem: 225, 292
- Glycerophospholipid metabolism: 97, 24
- Exchange and demand reactions: 82, 0
- Purine metabolism: 58, 87
- Pyrimidine metabolism: 54, 54
- Transport: 51, 48
- Transport, Inner Membrane: 29, 50
- Fatty acid biosynthesis: 29, 70
- Porphyrin and chlorophyll metabolism: 23, 15
- Arginine and proline metabolism: 22, 31
- Glycine, serine and threonine metabolism: 22, 34
- Valine, leucine and isoleucine degradation: 21, 29
- Cysteine and methionine metabolism: 20, 28
- Glycolysis / Gluconeogenesis: 20, 46
- Fatty acid elongation: 18, 14
- Ubiquinone and other terpenoid-quinone biosynthesis: 18, 23
- Phenylalanine, tyrosine and tryptophan biosynthesis: 18, 23
- Lipopolysaccharide biosynthesis: 18, 11
- Alanine, aspartate and glutamate metabolism: 16, 44
- Pentose phosphate pathway: 16, 22
- Histidine metabolism: 15, 19
- Nicotinate and nicotinamide metabolism: 14, 25
- Folate biosynthesis: 13, 12
- Citrate cycle (TCA cycle): 12, 12
- Pantothenate and CoA biosynthesis: 11, 11
- Amino sugar and nucleotide sugar metabolism: 11, 18
- Lipopolysaccharide Biosynthesis / Recycling: 10, 0
- Starch and sucrose metabolism: 9, 15
- Glyoxylate and dicarboxylate metabolism: 9, 22
- Terpenoid backbone biosynthesis: 9, 9
- Riboflavin metabolism: 9, 6
- Vitamin B6 metabolism: 8, 7
- Inorganic Ion Transport and Metabolism: 8, 14
- Lysine biosynthesis: 8, 5
- Peptidoglycan biosynthesis: 7, 4
- Oxidative Phosphorylation: 7, 13
- Phenylalanine metabolism: 7, 8
- One carbon pool by folate: 7, 8
- Glutathione metabolism: 6, 13
- Streptomycin biosynthesis: 6, 7
- Alternate Carbon Metabolism: 6, 7
- Propanoate metabolism: 6, 8
- Thiamine metabolism: 6, 6
- Tryptophan metabolism: 6, 5
- Fatty Acid Degradation: 6, 15
- Pyruvate metabolism: 6, 10
- Fructose and mannose metabolism: 5, 6
- beta-Alanine metabolism: 5, 14
- Lysine degradation: 5, 19
- Methane metabolism: 4, 6
- Synthesis and degradation of ketone bodies: 4, 6
- Glycerolipid metabolism: 4, 21
- Cofactor and Prosthetic Group Biosynthesis: 3, 10
- Benzoate degradation: 3, 7
- Carotenoid biosynthesis: 3, 1
- Tyrosine metabolism: 3, 2
- Inositol phosphate metabolism: 3, 3
- Carbon fixation in photosynthetic organisms: 3, 8
- Galactose metabolism: 3, 12
- D-Glutamine and D-glutamate metabolism: 3, 3
- Biotin metabolism: 3, 5
- Biosynthesis of siderophore group nonribosomal peptides: 2, 2
- Cysteine Metabolism: 2, 4
- Ascorbate and aldarate metabolism: 2, 1
- Transport, Vacuolar: 2, 2
- Aminobenzoate degradation: 2, 5
- superpathway of chorismate metabolism: 2, 1
- Nitrogen metabolism: 2, 5
- Citric Acid Cycle: 2, 3
- Lipid A-core biosynthesis (E. coli K-12): 2, 1
- D-Alanine metabolism: 2, 1
- aerobic respiration I (cytochrome c): 2, 6
- long-chain fatty acid activation: 2, 20
- Transport, extracellular: 2, 1
- superpathway of (Kdo)2-lipid A biosynthesis: 1, 1
- (aminomethyl)phosphonate degradation: 1, 3
- Methionine Metabolism: 1, 1
- Taurine and hypotaurine metabolism: 1, 1
- Purine and Pyrimidine Biosynthesis: 1, 1
- poly(ribitol phosphate) wall teichoic acid biosynthesis I (B. subtilis): 1, 1
- Cyanoamino acid metabolism: 1, 1
- catechol degradation to beta-ketoadipate: 1, 1
- Teichoic acid biosynthesis: 1, 1
- superpathway of phospholipid biosynthesis I (bacteria): 1, 4
- Peptidoglycan Metabolism: 1, 1
- Pentose and glucuronate interconversions: 1, 1
- 1,3-propanediol biosynthesis (engineered): 1, 1
- Naphthalene degradation: 1, 1
- Lipoic acid metabolism: 1, 1
- superoxide radicals degradation: 1, 2
- Oxidoreduction of electron transfer metabolites: 1, 14
- rubber biosynthesis: 1, 1
- L-lysine biosynthesis V: 1, 1
- Lipids: 1, 1
- heterolactic fermentation: 1, 1
- ATP biosynthesis: 1, 6
- Butanoate metabolism: 1, 20
- ophiobolin F biosynthesis: 1, 1
- enterobacterial common antigen biosynthesis: 1, 2
- Quinone Biosynthesis: 1, 1
- Selenocompound metabolism: 1, 1
- pyruvate fermentation to hexanol (engineered): 1, 1
- pyruvate to cytochrome bo oxidase electron transfer: 1, 1
- Valine, leucine, and isoleucine metabolism: 1, 4
- Carbon fixation pathways in prokaryotes: 1, 3
- superpathway of cytosolic glycolysis (plants), pyruvate dehydrogenase and TCA cycle: 1, 3
- Styrene degradation: 1, 1
- trehalose biosynthesis I: 1, 1
- Nucleotide Metabolism: 1, 1
- arsenic detoxification (mammals): 1, 1
- superpathway of histidine, purine, and pyrimidine biosynthesis: 1, 1
- Transport, Outer Membrane Porin: 1, 1
- Respiration: 1, 1
- sedoheptulose bisphosphate bypass: 1, 2
- Alternate Carbon: 1, 1
- pentose phosphate pathway (oxidative branch) I: 1, 1
- beta-alanine biosynthesis II: 1, 1
- Fatty acid activation: 1, 20
- Fatty acid synthesis: 1, 0
- Valine, leucine and isoleucine biosynthesis: 1, 0
- Threonine and Lysine Metabolism: 1, 0
- L-lysine biosynthesis I: 1, 0
- superpathway of branched chain amino acid biosynthesis: 1, 0

Biomass reaction GramNegativeBiomass auto biomass: 35.5403 H2O + 40.1102 ATP + 0.00309647 NAD + 0.00309647 NADP + 0.00309647 CoA + 0.00309647 FAD + 0.00309647 Pyridoxal phosphate + 0.00309647 S-Adenosyl-L-methionine + 0.219088 L-Glutamate + 0.00309647 Heme + 0.00309647 Mn2+ + 0.50987 Glycine + 0.00309647 Zn2+ + 0.427934 L-Alanine + 0.135407 GTP + 0.285438 L-Lysine + 0.200831 L-Aspartate + 0.00309647 GSH + 0.00309647 Sulfate + 0.246697 L-Arginine + 0.0841036 CTP + 0.219088 L-Glutamine + 0.179456 L-Serine + 0.00309647 TPP + 0.00309647 Cu2+ + 0.127801 L-Methionine + 0.0908319 UTP + 0.00309647 Ca2+ + 0.0472019 L-Tryptophan + 0.154519 L-Phenylalanine + 0.120677 L-Tyrosine + 0.0761465 L-Cysteine + 0.00309647 Tetrahydrofolate + 0.00309647 Cl- + 0.375389 L-Leucine + 0.00964246 dATP + 0.00309647 Putrescine + 0.0792636 L-Histidine + 0.184355 L-Proline + 0.200831 L-Asparagine + 0.00309647 Co2+ + 0.352233 L-Valine + 0.211073 L-Threonine + 0.00309647 Calomide + 0.00309647 10-Formyltetrahydrofolate + 0.00309647 K+ + 0.00309647 Riboflavin + 0.0223923 dGTP + 0.00309647 Mg + 0.00309647 Spermidine + 0.241799 L-Isoleucine + 0.00309647 5-Methyltetrahydrofolate + 0.0223923 dCTP + 0.00964246 TTP + 0.00309647 Siroheme + 0.0250106 Bactoprenyl diphosphate + 0.00309647 Fe2+ + 0.00309647 fe3 + 0.00309647 ACP + 0.00309647 2-Demethylmenaquinone 8 + 0.0250106 core oligosaccharide lipid A + 0.00309647 Menaquinone 8 + 0.010648 phosphatidylethanolamine dioctadecanoyl + 0.010648 Phosphatidylglycerol dioctadecanoyl + 0.00309647 Ubiquinone-8 + 0.0250106 Peptidoglycan polymer (n subunits) + 0.010648 Diisoheptadecanoylphosphatidylethanolamine + 0.010648 Dianteisoheptadecanoylphosphatidylethanolamine + 0.010648 Diisoheptadecanoylphosphatidylglycerol + 0.010648 Dianteisoheptadecanoylphosphatidylglycerol + 0.010648 Stearoylcardiolipin (B. subtilis) + 0.010648 Isoheptadecanoylcardiolipin (B. subtilis) + 0.010648 Anteisoheptadecanoylcardiolipin (B. subtilis) + Protein biosynthesis + DNA replication + RNA transcription => 40 ADP + 39.9969 Phosphate + 0.484588 PPi + 40 H+ + 0.00309647 Dimethylbenzimidazole + 0.00309647 Cobinamide + Biomass + 0.00309647 apo-ACP + 0.0250106 Peptidoglycan polymer (n-1 subunits)